1134687.230 (emmamglass/ProbioticsAndWomensHealth): Steroid degradation
Organism: Klebsiella michiganensis
3 reactions and 4 genes.
The model file names no subsystems; reactions are grouped by the subsystem or pathway that their identifiers have in BiGG, VMH, KEGG or MetaCyc, so a group may be only a fragment of its pathway.
The model names genes by KEGG entries, such as thu:AC731_018315. These are probably homologs, not this organism's own genes.

1. 5-androstene-3,17-dione delta5-delta4-isomerase (rxn16802_c), EC 5.3.3.1
   5-Androstene-3,17-dione <=> Androstenedione  (cytosol)
   Genes: thu:AC731_018315

2. Androsta-1,4-Diene-3,17-Dione,Nadh:Oxygen Oxidoreductase (9Alpha-Hydroxylating) (rxn16701_c), EC 1.14.13.142
   1,4-Androstadiene-3,17-dione + NADH + O2 + H+ => 9alpha-Hydroxyandrosta-1,4-diene-3,17-dione + H2O + NAD  (cytosol)
   Genes: mnv:MNVI_11900 or psg:G655_23840

3. 3-Hydroxy-9,10-Secoandrosta-1,3,5(10)-Triene-9,17-Dione,Fmnh2:Oxygen Oxidoreductase (rxn16660_c), EC 1.14.14.12
   3-HSA + O2 + FMNH2 => 3,4-Dihydroxy-9,10-secoandrosta-1,3,5(10)-triene-9,17-dione + H2O + FMN  (cytosol)
   Genes: bge:BC1002_4695

Genes: thu:AC731_018315, mnv:MNVI_11900, psg:G655_23840, bge:BC1002_4695